Organism: Mus musculus
Category: Metabolic
Propagated by homology from PW017302

## Summary
A triglyceride (TG, triacylglycerol, TAG, or triacylglyceride) is an ester derived from glycerol and three fatty acids. Triglycerides are the main constituents of body fat in humans and other animals, as well as vegetable fat. They are also present in the blood to enable the bidirectional transference of adipose fat and blood glucose from the liver, and are a major component of human skin oils (Wikipedia). De novo biosynthesis of triglycerides is also known as the phosphatidic acid pathway, and it is mainly associated with the liver and adipose tissue. All membrane-localized enzymes are coloured dark green in the image. First, dihydroxyacetone phosphate (or glycerone phosphate) from glycolysis is used by the cytosolic enzyme glycerol-3-phosphate dehydrogenase [NAD(+)] to synthesize sn-glycerol 3-phosphate. Second, the mitochondrial outer membrane enzyme glycerol-3-phosphate acyltransferase esterifies an acyl-group to the sn-1 position of sn-glycerol 3-phosphate to form 1-acyl-sn-glycerol 3-phosphate (lysophosphatidic acid or LPA). The next three steps are localized to the endoplasmic reticulum membrane. The enzyme 1-acyl-sn-glycerol-3-phosphate acyltransferase converts LPA into phosphatidic acid (1,2-diacyl-sn-glycerol 3-phosphate) by esterifying an acyl-group to the sn-2 position of the glycerol backbone. Next, magnesium-dependent phosphatidate phosphatase catalyzes the conversion of phosphatidic acid into diacylglycerol. Last, the enzyme diacylglycerol O-acyltransferase synthesizes triacylglycerol from diacylglycerol and a fatty acyl-CoA.

## Proteins
Diacylglycerol O-acyltransferase 1 (Dgat1, Q9Z2A7); Glycerol-3-phosphate acyltransferase 1, mitochondrial (Gpam, Q61586); Phosphatidate phosphatase LPIN1 (Lpin1, Q91ZP3); 1-acyl-sn-glycerol-3-phosphate acyltransferase beta (Agpat2, Q8K3K7); Glycerol-3-phosphate dehydrogenase [NAD(+)], cytoplasmic (Gpd1, P13707)

## Metabolites
Arachidonyl-CoA; Coenzyme A; DG(14:0/16:1(9Z)/0:0); Dihydroxyacetone phosphate; Glycerol 3-phosphate; Hydrogen Ion; LPA(14:0/0:0); NAD; NADH; PA(14:0/16:1(9Z)); Palmitoleyl-CoA; Phosphate; TG(14:0/16:1(9Z)/20:4(5Z,8Z,11Z,14Z)); Tetradecanoyl-CoA; Water

## Steps
1. NADH + Dihydroxyacetone phosphate + Hydrogen Ion => NAD + Glycerol 3-phosphate; enzyme: Glycerol-3-phosphate dehydrogenase [NAD(+)], cytoplasmic (Gpd1)
2. Tetradecanoyl-CoA + Glycerol 3-phosphate => Coenzyme A + LPA(14:0/0:0); enzyme: Glycerol-3-phosphate acyltransferase 1, mitochondrial (Gpam)
3. Transport: LPA(14:0/0:0) [Mitochondrial Outer Membrane] => LPA(14:0/0:0) [Endoplasmic Reticulum Membrane]
4. LPA(14:0/0:0) + Palmitoleyl-CoA => Coenzyme A + PA(14:0/16:1(9Z)); enzyme: 1-acyl-sn-glycerol-3-phosphate acyltransferase beta (Agpat2)
5. Water + PA(14:0/16:1(9Z)) => DG(14:0/16:1(9Z)/0:0) + Phosphate; enzyme: Phosphatidate phosphatase LPIN1 (Lpin1)
6. Arachidonyl-CoA + DG(14:0/16:1(9Z)/0:0) => Coenzyme A + TG(14:0/16:1(9Z)/20:4(5Z,8Z,11Z,14Z)); enzyme: Diacylglycerol O-acyltransferase 1 (Dgat1)

## Linked pathways
Glycolysis via Dihydroxyacetone phosphate

## References
PMID 8944226

Pathway: De Novo Triacylglycerol Biosynthesis TG(14:0/16:1(9Z)/20:4(5Z,8Z,11Z,14Z)) (SMP0064023, PW065033)